Metabolic pathways - Fusobacterium varium (part 1 of 5)
KEGG pathway fva01100
Organism: Fusobacterium varium (Prokaryotes > Bacteria > Fusobacteriota > Fusobacterium)
The steps and any description are KEGG's general ones. This genome's genes are matched to them by orthology.
Class: Pathway map

Fatty acid biosynthesis, elongation (module M00083, complete in this genome)
1) Acetyl-[acyl-carrier protein] + Malonyl-[acyl-carrier protein] <=> Acetoacetyl-[acp]. Acetyl-[acyl-carrier protein] + Malonyl-[acyl-carrier protein] <=> Acetoacetyl-[acp] + CO2 + Acyl-carrier protein (R04355, EC 2.3.1.179). Catalysed by 3-oxoacyl-[acyl-carrier-protein] synthase II: fabF (FV113G1_30280).
2) Acetoacetyl-[acp] <=> (3R)-3-Hydroxybutanoyl-[acyl-carrier protein]. (3R)-3-Hydroxybutanoyl-[acyl-carrier protein] + NADP+ <=> Acetoacetyl-[acp] + NADPH + H+ (R04533, EC 1.1.1.100). Catalysed by 3-oxoacyl-[acyl-carrier protein] reductase: fabG (FV113G1_21600).
3) (3R)-3-Hydroxybutanoyl-[acyl-carrier protein] <=> But-2-enoyl-[acyl-carrier protein]. (3R)-3-Hydroxybutanoyl-[acyl-carrier protein] <=> But-2-enoyl-[acyl-carrier protein] + H2O (R04428, EC 4.2.1.59). Catalysed by 3-hydroxyacyl-[acyl-carrier-protein] dehydratase: fabZ (FV113G1_08140).
4) But-2-enoyl-[acyl-carrier protein] <=> Butyryl-[acp]. Butyryl-[acp] + NAD+ <=> But-2-enoyl-[acyl-carrier protein] + NADH + H+ (R04429, EC 1.3.1.9). Catalysed by enoyl-[acyl-carrier protein] reductase II: FV113G1_26770.
5) Butyryl-[acp] + Malonyl-[acyl-carrier protein] <=> 3-Oxohexanoyl-[acp]. Butyryl-[acp] + Malonyl-[acyl-carrier protein] <=> 3-Oxohexanoyl-[acp] + CO2 + Acyl-carrier protein (R04952, EC 2.3.1.179). Catalysed by 3-oxoacyl-[acyl-carrier-protein] synthase II: fabF.
6) 3-Oxohexanoyl-[acp] <=> (3R)-3-Hydroxyhexanoyl-[acyl-carrier protein]. (3R)-3-Hydroxyhexanoyl-[acyl-carrier protein] + NADP+ <=> 3-Oxohexanoyl-[acp] + NADPH + H+ (R04953, EC 1.1.1.100). Catalysed by 3-oxoacyl-[acyl-carrier protein] reductase: fabG.
7) (3R)-3-Hydroxyhexanoyl-[acyl-carrier protein] <=> trans-Hex-2-enoyl-[acp]. (3R)-3-Hydroxyhexanoyl-[acyl-carrier protein] <=> trans-Hex-2-enoyl-[acp] + H2O (R04954, EC 4.2.1.59). Catalysed by 3-hydroxyacyl-[acyl-carrier-protein] dehydratase: fabZ.
8) trans-Hex-2-enoyl-[acp] <=> Hexanoyl-[acp]. Hexanoyl-[acp] + NAD+ <=> trans-Hex-2-enoyl-[acp] + NADH + H+ (R04955, EC 1.3.1.9). Catalysed by enoyl-[acyl-carrier protein] reductase II: FV113G1_26770.
9) Hexanoyl-[acp] + Malonyl-[acyl-carrier protein] <=> 3-Oxooctanoyl-[acp]. Hexanoyl-[acp] + Malonyl-[acyl-carrier protein] <=> 3-Oxooctanoyl-[acp] + CO2 + Acyl-carrier protein (R04957, EC 2.3.1.179). Catalysed by 3-oxoacyl-[acyl-carrier-protein] synthase II: fabF.
10) 3-Oxooctanoyl-[acp] <=> (3R)-3-Hydroxyoctanoyl-[acyl-carrier protein]. (3R)-3-Hydroxyoctanoyl-[acyl-carrier protein] + NADP+ <=> 3-Oxooctanoyl-[acp] + NADPH + H+ (R04536, EC 1.1.1.100). Catalysed by 3-oxoacyl-[acyl-carrier protein] reductase: fabG.
11) (3R)-3-Hydroxyoctanoyl-[acyl-carrier protein] <=> trans-Oct-2-enoyl-[acp]. (3R)-3-Hydroxyoctanoyl-[acyl-carrier protein] <=> trans-Oct-2-enoyl-[acp] + H2O (R04537, EC 4.2.1.59). Catalysed by 3-hydroxyacyl-[acyl-carrier-protein] dehydratase: fabZ.
12) trans-Oct-2-enoyl-[acp] <=> Octanoyl-[acp]. Octanoyl-[acp] + NAD+ <=> trans-Oct-2-enoyl-[acp] + NADH + H+ (R04958, EC 1.3.1.9). Catalysed by enoyl-[acyl-carrier protein] reductase II: FV113G1_26770.
13) Octanoyl-[acp] + Malonyl-[acyl-carrier protein] <=> 3-Oxodecanoyl-[acp]. Octanoyl-[acp] + Malonyl-[acyl-carrier protein] <=> 3-Oxodecanoyl-[acp] + CO2 + Acyl-carrier protein (R04960, EC 2.3.1.179). Catalysed by 3-oxoacyl-[acyl-carrier-protein] synthase II: fabF.
14) 3-Oxodecanoyl-[acp] <=> (3R)-3-Hydroxydecanoyl-[acyl-carrier protein]. (3R)-3-Hydroxydecanoyl-[acyl-carrier protein] + NADP+ <=> 3-Oxodecanoyl-[acp] + NADPH (R04534, EC 1.1.1.100). Catalysed by 3-oxoacyl-[acyl-carrier protein] reductase: fabG.
15) (3R)-3-Hydroxydecanoyl-[acyl-carrier protein] <=> trans-Dec-2-enoyl-[acp]. (3R)-3-Hydroxydecanoyl-[acyl-carrier protein] <=> trans-Dec-2-enoyl-[acp] + H2O (R04535, EC 4.2.1.59). Catalysed by 3-hydroxyacyl-[acyl-carrier-protein] dehydratase: fabZ.
16) trans-Dec-2-enoyl-[acp] <=> Decanoyl-[acp]. Decanoyl-[acp] + NAD+ <=> trans-Dec-2-enoyl-[acp] + NADH + H+ (R04961, EC 1.3.1.9). Catalysed by enoyl-[acyl-carrier protein] reductase II: FV113G1_26770.
17) Decanoyl-[acp] + Malonyl-[acyl-carrier protein] <=> 3-Oxododecanoyl-[acp]. Decanoyl-[acp] + Malonyl-[acyl-carrier protein] <=> 3-Oxododecanoyl-[acp] + CO2 + Acyl-carrier protein (R04963, EC 2.3.1.179). Catalysed by 3-oxoacyl-[acyl-carrier-protein] synthase II: fabF.
18) 3-Oxododecanoyl-[acp] <=> (3R)-3-Hydroxydodecanoyl-[acyl-carrier protein]. (3R)-3-Hydroxydodecanoyl-[acyl-carrier protein] + NADP+ <=> 3-Oxododecanoyl-[acp] + NADPH + H+ (R04964, EC 1.1.1.100). Catalysed by 3-oxoacyl-[acyl-carrier protein] reductase: fabG.
19) (3R)-3-Hydroxydodecanoyl-[acyl-carrier protein] <=> trans-Dodec-2-enoyl-[acp]. (3R)-3-Hydroxydodecanoyl-[acyl-carrier protein] <=> trans-Dodec-2-enoyl-[acp] + H2O (R04965, EC 4.2.1.59). Catalysed by 3-hydroxyacyl-[acyl-carrier-protein] dehydratase: fabZ.
20) trans-Dodec-2-enoyl-[acp] <=> Dodecanoyl-[acyl-carrier protein]. Dodecanoyl-[acyl-carrier protein] + NAD+ <=> trans-Dodec-2-enoyl-[acp] + NADH + H+ (R04724, EC 1.3.1.9). Catalysed by enoyl-[acyl-carrier protein] reductase II: FV113G1_26770.
21) Dodecanoyl-[acyl-carrier protein] + Malonyl-[acyl-carrier protein] <=> 3-Oxotetradecanoyl-[acp]. Dodecanoyl-[acyl-carrier protein] + Malonyl-[acyl-carrier protein] <=> 3-Oxotetradecanoyl-[acp] + CO2 + Acyl-carrier protein (R04726, EC 2.3.1.179). Catalysed by 3-oxoacyl-[acyl-carrier-protein] synthase II: fabF.
22) 3-Oxotetradecanoyl-[acp] <=> (3R)-3-Hydroxytetradecanoyl-[acyl-carrier protein]. (3R)-3-Hydroxytetradecanoyl-[acyl-carrier protein] + NADP+ <=> 3-Oxotetradecanoyl-[acp] + NADPH + H+ (R04566, EC 1.1.1.100). Catalysed by 3-oxoacyl-[acyl-carrier protein] reductase: fabG.
23) (3R)-3-Hydroxytetradecanoyl-[acyl-carrier protein] <=> trans-Tetradec-2-enoyl-[acp]. (3R)-3-Hydroxytetradecanoyl-[acyl-carrier protein] <=> trans-Tetradec-2-enoyl-[acp] + H2O (R04568, EC 4.2.1.59). Catalysed by 3-hydroxyacyl-[acyl-carrier-protein] dehydratase: fabZ.
24) trans-Tetradec-2-enoyl-[acp] <=> Tetradecanoyl-[acp]. Tetradecanoyl-[acp] + NAD+ <=> trans-Tetradec-2-enoyl-[acp] + NADH + H+ (R04966, EC 1.3.1.9). Catalysed by enoyl-[acyl-carrier protein] reductase II: FV113G1_26770.
25) Tetradecanoyl-[acp] + Malonyl-[acyl-carrier protein] <=> 3-Oxohexadecanoyl-[acp]. Tetradecanoyl-[acp] + Malonyl-[acyl-carrier protein] <=> 3-Oxohexadecanoyl-[acp] + CO2 + Acyl-carrier protein (R04968, EC 2.3.1.179). Catalysed by 3-oxoacyl-[acyl-carrier-protein] synthase II: fabF.
26) 3-Oxohexadecanoyl-[acp] <=> (3R)-3-Hydroxypalmitoyl-[acyl-carrier protein]. (3R)-3-Hydroxypalmitoyl-[acyl-carrier protein] + NADP+ <=> 3-Oxohexadecanoyl-[acp] + NADPH + H+ (R04543, EC 1.1.1.100). Catalysed by 3-oxoacyl-[acyl-carrier protein] reductase: fabG.
27) (3R)-3-Hydroxypalmitoyl-[acyl-carrier protein] <=> trans-Hexadec-2-enoyl-[acp]. (3R)-3-Hydroxypalmitoyl-[acyl-carrier protein] <=> trans-Hexadec-2-enoyl-[acp] + H2O (R04544, EC 4.2.1.59). Catalysed by 3-hydroxyacyl-[acyl-carrier-protein] dehydratase: fabZ.
28) trans-Hexadec-2-enoyl-[acp] <=> Hexadecanoyl-[acp]. Hexadecanoyl-[acp] + NAD+ <=> trans-Hexadec-2-enoyl-[acp] + NADH + H+ (R04969, EC 1.3.1.9). Catalysed by enoyl-[acyl-carrier protein] reductase II: FV113G1_26770.

Cobalamin biosynthesis, anaerobic, uroporphyrinogen III => sirohydrochlorin => cobyrinate a,c-diamide (module M00924, complete in this genome)
1) Uroporphyrinogen III <=> Precorrin 2. 2 S-Adenosyl-L-methionine + Uroporphyrinogen III <=> 2 S-Adenosyl-L-homocysteine + Precorrin 2 (R03194, EC 2.1.1.107). Catalysed by uroporphyrinogen III methyltransferase / synthase: cysG (FV113G1_01290).
2) Precorrin 2 <=> Sirohydrochlorin. Precorrin 2 + NAD+ <=> Sirohydrochlorin + NADH + H+ (R03947, EC 1.3.1.76). Catalysed by precorrin-2 dehydrogenase: FV113G1_01260.
3) Sirohydrochlorin <=> Cobalt-sirohydrochlorin. Sirohydrochlorin + Cobalt ion <=> Cobalt-sirohydrochlorin + 2 H+ (R05807, EC 4.99.1.3). Catalysed by sirohydrochlorin cobaltochelatase: FV113G1_21380.
4) Cobalt-sirohydrochlorin <=> Cobalt-factor III. Cobalt-sirohydrochlorin + S-Adenosyl-L-methionine <=> Cobalt-factor III + S-Adenosyl-L-homocysteine (R05808, EC 2.1.1.151). Catalysed by precorrin-2/cobalt-factor-2 C20-methyltransferase: cbiL (FV113G1_14530).
5) Cobalt-factor III <=> Cobalt-precorrin 4. S-Adenosyl-L-methionine + Cobalt-factor III + Reduced acceptor <=> S-Adenosyl-L-homocysteine + Cobalt-precorrin 4 + Acceptor (R11580, EC 2.1.1.272). Catalysed by precorrin-3B C17-methyltransferase / cobalt-factor III methyltransferase: cbiH (FV113G1_14560).
6) Cobalt-precorrin 4 <=> Cobalt-precorrin 5A. Cobalt-precorrin 4 + S-Adenosyl-L-methionine <=> Cobalt-precorrin 5A + S-Adenosyl-L-homocysteine (R05810, EC 2.1.1.271). Catalysed by precorrin-4/cobalt-precorrin-4 C11-methyltransferase: cbiF (FV113G1_14540).
7) Cobalt-precorrin 5A <=> Cobalt-precorrin 5B. Cobalt-precorrin 5A + H2O <=> Cobalt-precorrin 5B + Acetaldehyde (R07772, EC 3.7.1.12). Catalysed by cobalt-precorrin 5A hydrolase: cbiG (FV113G1_14550).
8) Cobalt-precorrin 5B <=> Cobalt-precorrin 6. Cobalt-precorrin 5B + S-Adenosyl-L-methionine <=> Cobalt-precorrin 6 + S-Adenosyl-L-homocysteine (R07773, EC 2.1.1.195). Catalysed by cobalt-precorrin-5B (C1)-methyltransferase: FV113G1_14500.
9) Cobalt-precorrin 6 <=> Cobalt-dihydro-precorrin 6. Cobalt-precorrin 6 + NADH + H+ <=> Cobalt-dihydro-precorrin 6 + NAD+ (R05812, EC 1.3.1.106). Catalysed by precorrin-6A/cobalt-precorrin-6A reductase: cobK (FV113G1_14570).
10) Cobalt-dihydro-precorrin 6 <=> Cobalt-precorrin 7. Cobalt-dihydro-precorrin 6 + S-Adenosyl-L-methionine <=> Cobalt-precorrin 7 + S-Adenosyl-L-homocysteine + CO2 (R07774, EC 2.1.1.196). Catalysed by cobalt-precorrin-6B (C15)-methyltransferase: cbiT (FV113G1_14520).
11) Cobalt-precorrin 7 <=> Cobalt-precorrin 8. Cobalt-precorrin 7 + S-Adenosyl-L-methionine <=> Cobalt-precorrin 8 + S-Adenosyl-L-homocysteine (R07775, EC 2.1.1.289). Catalysed by cobalt-precorrin-7 (C5)-methyltransferase: cbiE (FV113G1_14510).
12) Cobalt-precorrin 8 <=> Cobyrinate (R05814, EC 5.4.99.60). Catalysed by precorrin-8X/cobalt-precorrin-8 methylmutase: cbiC (FV113G1_14490).
13) Cobyrinate <=> Cob(II)yrinate a,c diamide. Cobyrinate + 2 L-Glutamine + 2 ATP + 2 H2O <=> Cob(II)yrinate a,c diamide + 2 L-Glutamate + 2 ADP + 2 Orthophosphate (R05815, EC 6.3.5.11). Catalysed by cobyrinic acid a,c-diamide synthase: cobB (FV113G1_14480).

Glycolysis (Embden-Meyerhof pathway), glucose => pyruvate (module M00001, complete in this genome)
1) alpha-D-Glucose <=> alpha-D-Glucose 6-phosphate. ATP + alpha-D-Glucose <=> ADP + alpha-D-Glucose 6-phosphate (R01786, EC 2.7.1.2). Catalysed by glucokinase: FV113G1_29550, FV113G1_33290.
2) alpha-D-Glucose 6-phosphate <=> D-Fructose 6-phosphate (R13199, EC 5.3.1.9). Catalysed by glucose-6-phosphate isomerase: pgi (FV113G1_35140).
3) D-Fructose 6-phosphate <=> D-Fructose 1,6-bisphosphate. ATP + D-Fructose 6-phosphate <=> ADP + D-Fructose 1,6-bisphosphate (R00756, EC 2.7.1.11). Catalysed by 6-phosphofructokinase 1: pfkA (FV113G1_07120).
4) D-Fructose 1,6-bisphosphate <=> Glycerone phosphate + D-Glyceraldehyde 3-phosphate (R01068, EC 4.1.2.13). Catalysed by fructose-bisphosphate aldolase, class II: fba (FV113G1_02330), FV113G1_04340, FV113G1_22930.
5) Glycerone phosphate <=> D-Glyceraldehyde 3-phosphate. D-Glyceraldehyde 3-phosphate <=> Glycerone phosphate (R01015, EC 5.3.1.1). Catalysed by triosephosphate isomerase (TIM): tpiA (FV113G1_30430).
6) D-Glyceraldehyde 3-phosphate <=> 3-Phospho-D-glyceroyl phosphate. D-Glyceraldehyde 3-phosphate + Orthophosphate + NAD+ <=> 3-Phospho-D-glyceroyl phosphate + NADH + H+ (R01061, EC 1.2.1.12). Catalysed by glyceraldehyde 3-phosphate dehydrogenase (phosphorylating): gapA (FV113G1_01330).
7) 3-Phospho-D-glyceroyl phosphate <=> 3-Phospho-D-glycerate. ATP + 3-Phospho-D-glycerate <=> ADP + 3-Phospho-D-glyceroyl phosphate (R01512, EC 2.7.2.3). Catalysed by phosphoglycerate kinase: pgk (FV113G1_01340).
8) 3-Phospho-D-glycerate <=> 2-Phospho-D-glycerate. 2-Phospho-D-glycerate <=> 3-Phospho-D-glycerate (R01518, EC 5.4.2.12). Catalysed by 2,3-bisphosphoglycerate-independent phosphoglycerate mutase: gpmI (FV113G1_30420); 2,3-bisphosphoglycerate-independent phosphoglycerate mutase: FV113G1_31150.
9) 2-Phospho-D-glycerate <=> Phosphoenolpyruvate. 2-Phospho-D-glycerate <=> Phosphoenolpyruvate + H2O (R00658, EC 4.2.1.11). Catalysed by enolase 1/2/3: eno (FV113G1_02390).
10) Phosphoenolpyruvate <=> Pyruvate. ATP + Pyruvate <=> ADP + Phosphoenolpyruvate (R00200, EC 2.7.1.40). Catalysed by pyruvate kinase: pykF (FV113G1_02380), pykF (FV113G1_15240).

Cobalamin biosynthesis, cobyrinate a,c-diamide => cobalamin (module M00122, complete in this genome)
1) Cob(II)yrinate a,c diamide <=> Adenosyl cobyrinate a,c diamide. 2 ATP + 2 Cob(II)yrinate a,c diamide + [Reduced NADPH---hemoprotein reductase] <=> 2 Triphosphate + 2 Adenosyl cobyrinate a,c diamide + [Oxidized NADPH---hemoprotein reductase] (R12184, EC 2.5.1.17). Catalysed by cob(I)alamin adenosyltransferase: btuR (FV113G1_11760).
2) Adenosyl cobyrinate a,c diamide <=> Adenosyl cobyrinate hexaamide. Adenosyl cobyrinate a,c diamide + 4 L-Glutamine + 4 ATP + 4 H2O <=> Adenosyl cobyrinate hexaamide + 4 L-Glutamate + 4 Orthophosphate + 4 ADP (R05225, EC 6.3.5.10). Catalysed by adenosylcobyric acid synthase: cobQ (FV113G1_14450), FV113G1_23980.
3) Adenosyl cobyrinate hexaamide <=> Adenosyl cobinamide. ATP + Adenosyl cobyrinate hexaamide + (R)-1-Aminopropan-2-ol <=> ADP + Orthophosphate + Adenosyl cobinamide (R07302, EC 6.3.1.10). Catalysed by adenosylcobinamide-phosphate synthase: cobD (FV113G1_14460).
4) Adenosyl cobinamide <=> Adenosyl cobinamide phosphate. Adenosyl cobinamide + ATP <=> Adenosyl cobinamide phosphate + ADP (R05221, EC 2.7.1.156). Catalysed by adenosylcobinamide kinase / adenosylcobinamide-phosphate guanylyltransferase: cobU (FV113G1_09740). Alternatively: Adenosyl cobinamide + GTP <=> Adenosyl cobinamide phosphate + GDP (R06558, EC 2.7.1.156). Catalysed by adenosylcobinamide kinase / adenosylcobinamide-phosphate guanylyltransferase: cobU.
* Alternative to steps 3-4: Adenosyl cobyrinate hexaamide <=> Adenosyl cobinamide phosphate. Adenosyl cobyrinate hexaamide + D-1-Aminopropan-2-ol O-phosphate + ATP <=> Adenosyl cobinamide phosphate + ADP + Orthophosphate (R06529, EC 6.3.1.10). Catalysed by adenosylcobinamide-phosphate synthase: cobD.
5) Adenosyl cobinamide phosphate <=> Adenosine-GDP-cobinamide. Adenosyl cobinamide phosphate + GTP <=> Adenosine-GDP-cobinamide + Diphosphate (R05222, EC 2.7.7.62). Catalysed by adenosylcobinamide kinase / adenosylcobinamide-phosphate guanylyltransferase: cobU.
6) New starting compound: Dimethylbenzimidazole <=> N1-(5-Phospho-alpha-D-ribosyl)-5,6-dimethylbenzimidazole. Nicotinate D-ribonucleotide + Dimethylbenzimidazole <=> Nicotinate + N1-(5-Phospho-alpha-D-ribosyl)-5,6-dimethylbenzimidazole + H+ (R04148, EC 2.4.2.21). Catalysed by nicotinate-nucleotide--dimethylbenzimidazole phosphoribosyltransferase: cobT (FV113G1_09770).
7) N1-(5-Phospho-alpha-D-ribosyl)-5,6-dimethylbenzimidazole <=> alpha-Ribazole. N1-(5-Phospho-alpha-D-ribosyl)-5,6-dimethylbenzimidazole + H2O <=> alpha-Ribazole + Orthophosphate (R04594, EC 3.1.3.73). Catalysed by alpha-ribazole phosphatase: FV113G1_09760.
8) Adenosine-GDP-cobinamide + alpha-Ribazole <=> Cobamide coenzyme. Cobamide coenzyme + GMP <=> Adenosine-GDP-cobinamide + alpha-Ribazole (R05223, EC 2.7.8.26). Catalysed by adenosylcobinamide-GDP ribazoletransferase: cobS (FV113G1_09750).

UDP-MurNAc biosynthesis, Fru-6P => UDP-MurNAc (module M00995, complete in this genome)
1) D-Fructose 6-phosphate <=> D-Glucosamine 6-phosphate. L-Glutamine + D-Fructose 6-phosphate <=> L-Glutamate + D-Glucosamine 6-phosphate (R00768, EC 2.6.1.16). Catalysed by glutamine---fructose-6-phosphate transaminase (isomerizing): FV113G1_26810.
2) D-Glucosamine 6-phosphate <=> alpha-D-Glucosamine 1-phosphate. alpha-D-Glucosamine 1-phosphate <=> D-Glucosamine 6-phosphate (R02060, EC 5.4.2.10). Catalysed by phosphoglucosamine mutase: glmM (FV113G1_34030).
3) alpha-D-Glucosamine 1-phosphate <=> N-Acetyl-alpha-D-glucosamine 1-phosphate. Acetyl-CoA + alpha-D-Glucosamine 1-phosphate <=> CoA + N-Acetyl-alpha-D-glucosamine 1-phosphate (R05332, EC 2.3.1.157). Catalysed by bifunctional UDP-N-acetylglucosamine pyrophosphorylase / glucosamine-1-phosphate N-acetyltransferase: glmU (FV113G1_29610).
4) N-Acetyl-alpha-D-glucosamine 1-phosphate <=> UDP-N-acetyl-alpha-D-glucosamine. UTP + N-Acetyl-alpha-D-glucosamine 1-phosphate <=> Diphosphate + UDP-N-acetyl-alpha-D-glucosamine (R00416, EC 2.7.7.23). Catalysed by bifunctional UDP-N-acetylglucosamine pyrophosphorylase / glucosamine-1-phosphate N-acetyltransferase: glmU.
5) UDP-N-acetyl-alpha-D-glucosamine <=> UDP-N-acetyl-3-(1-carboxyvinyl)-D-glucosamine. Phosphoenolpyruvate + UDP-N-acetyl-alpha-D-glucosamine <=> UDP-N-acetyl-3-(1-carboxyvinyl)-D-glucosamine + Orthophosphate (R00660, EC 2.5.1.7). Catalysed by UDP-N-acetylglucosamine 1-carboxyvinyltransferase: murA (FV113G1_01880).
6) UDP-N-acetyl-3-(1-carboxyvinyl)-D-glucosamine <=> UDP-N-acetylmuramate. UDP-N-acetylmuramate + NAD+ <=> UDP-N-acetyl-3-(1-carboxyvinyl)-D-glucosamine + NADH + H+ (R03191, EC 1.3.1.98). Catalysed by UDP-N-acetylmuramate dehydrogenase: murB (FV113G1_35000). Alternatively: UDP-N-acetylmuramate + NADP+ <=> UDP-N-acetyl-3-(1-carboxyvinyl)-D-glucosamine + NADPH + H+ (R03192, EC 1.3.1.98). Catalysed by UDP-N-acetylmuramate dehydrogenase: murB.

Threonine biosynthesis, aspartate => homoserine => threonine (module M00018, complete in this genome)
1) L-Aspartate <=> 4-Phospho-L-aspartate. ATP + L-Aspartate <=> ADP + 4-Phospho-L-aspartate (R00480, EC 2.7.2.4). Catalysed by aspartate kinase: lysC (FV113G1_08700), yclM (FV113G1_16240).
2) 4-Phospho-L-aspartate <=> L-Aspartate 4-semialdehyde. L-Aspartate 4-semialdehyde + Orthophosphate + NADP+ <=> 4-Phospho-L-aspartate + NADPH + H+ (R02291, EC 1.2.1.11). Catalysed by aspartate-semialdehyde dehydrogenase: asd (FV113G1_16250).
3) L-Aspartate 4-semialdehyde <=> L-Homoserine. L-Homoserine + NAD+ <=> L-Aspartate 4-semialdehyde + NADH + H+ (R01773, EC 1.1.1.3). Catalysed by homoserine dehydrogenase: hom (FV113G1_16230). Alternatively: L-Homoserine + NADP+ <=> L-Aspartate 4-semialdehyde + NADPH + H+ (R01775, EC 1.1.1.3). Catalysed by homoserine dehydrogenase: hom.
4) L-Homoserine <=> O-Phospho-L-homoserine. ATP + L-Homoserine <=> ADP + O-Phospho-L-homoserine (R01771, EC 2.7.1.39). Catalysed by homoserine kinase: thrB (FV113G1_16210); homoserine kinase type II: thrB (FV113G1_14670).
5) O-Phospho-L-homoserine <=> L-Threonine. O-Phospho-L-homoserine + H2O <=> L-Threonine + Orthophosphate (R01466, EC 4.2.3.1). Catalysed by threonine synthase: thrC (FV113G1_16220).

ADP-LDmanHep biosynthesis, sedoheptulose-7P => ADP-LDmanHep (module M00064, complete in this genome)
1) Sedoheptulose 7-phosphate <=> D-glycero-beta-D-manno-Heptose 7-phosphate (R05645, EC 5.3.1.28). Catalysed by D-sedoheptulose 7-phosphate isomerase: FV113G1_09560, FV113G1_25350.
2) D-glycero-beta-D-manno-Heptose 7-phosphate <=> D-glycero-beta-D-manno-Heptose 1,7-bisphosphate. ATP + D-glycero-beta-D-manno-Heptose 7-phosphate <=> ADP + D-glycero-beta-D-manno-Heptose 1,7-bisphosphate (R05646, EC 2.7.1.167). Catalysed by D-glycero-beta-D-manno-heptose-7-phosphate kinase: rfaE (FV113G1_02910).
3) D-glycero-beta-D-manno-Heptose 1,7-bisphosphate <=> D-glycero-beta-D-manno-Heptose 1-phosphate. D-glycero-beta-D-manno-Heptose 1,7-bisphosphate + H2O <=> D-glycero-beta-D-manno-Heptose 1-phosphate + Orthophosphate (R05647, EC 3.1.3.82). Catalysed by D-glycero-D-manno-heptose 1,7-bisphosphate phosphatase: gmhB (FV113G1_35060).
4) D-glycero-beta-D-manno-Heptose 1-phosphate <=> ADP-D-glycero-beta-D-manno-heptose. ATP + D-glycero-beta-D-manno-Heptose 1-phosphate <=> Diphosphate + ADP-D-glycero-beta-D-manno-heptose (R05644, EC 2.7.7.70). Catalysed by D-glycero-beta-D-manno-heptose 1-phosphate adenylyltransferase: FV113G1_06760.
5) ADP-D-glycero-beta-D-manno-heptose <=> ADP-L-glycero-beta-D-manno-heptose (R05176, EC 5.1.3.20). Catalysed by ADP-L-glycero-D-manno-heptose 6-epimerase: FV113G1_05140.

Coenzyme A biosynthesis, pantothenate => CoA (module M00120, complete in this genome)
1) Pantothenate <=> D-4'-Phosphopantothenate. ATP + Pantothenate <=> ADP + D-4'-Phosphopantothenate (R03018, EC 2.7.1.33). Catalysed by type III pantothenate kinase: coaX (FV113G1_06650).
2) D-4'-Phosphopantothenate <=> (R)-4'-Phosphopantothenoyl-L-cysteine. CTP + D-4'-Phosphopantothenate + L-Cysteine <=> CMP + Diphosphate + (R)-4'-Phosphopantothenoyl-L-cysteine (R04231, EC 6.3.2.5). Catalysed by phosphopantothenoylcysteine decarboxylase / phosphopantothenate---cysteine ligase: FV113G1_18080.
3) (R)-4'-Phosphopantothenoyl-L-cysteine <=> Pantetheine 4'-phosphate. (R)-4'-Phosphopantothenoyl-L-cysteine <=> Pantetheine 4'-phosphate + CO2 (R03269, EC 4.1.1.36). Catalysed by phosphopantothenoylcysteine decarboxylase / phosphopantothenate---cysteine ligase: FV113G1_18080.
4) Pantetheine 4'-phosphate <=> Dephospho-CoA. ATP + Pantetheine 4'-phosphate <=> Diphosphate + Dephospho-CoA (R03035, EC 2.7.7.3). Catalysed by pantetheine-phosphate adenylyltransferase: coaD (FV113G1_30240).
5) Dephospho-CoA <=> CoA. ATP + Dephospho-CoA <=> ADP + CoA (R00130, EC 2.7.1.24). Catalysed by dephospho-CoA kinase: coaE (FV113G1_04930).

Biotin biosynthesis, pimeloyl-ACP/CoA => biotin (module M00123, complete in this genome)
1) Pimeloyl-[acyl-carrier protein] <=> 8-Amino-7-oxononanoate. Pimeloyl-[acyl-carrier protein] + L-Alanine <=> 8-Amino-7-oxononanoate + Acyl-carrier protein + CO2 (R10124, EC 2.3.1.47). Catalysed by 8-amino-7-oxononanoate synthase: bioF (FV113G1_09090).
2) New starting compound: Pimeloyl-CoA <=> 8-Amino-7-oxononanoate. Pimeloyl-CoA + L-Alanine <=> 8-Amino-7-oxononanoate + CoA + CO2 (R03210, EC 2.3.1.47). Catalysed by 8-amino-7-oxononanoate synthase: bioF.
3) 8-Amino-7-oxononanoate <=> 7,8-Diaminononanoate. S-Adenosyl-L-methionine + 8-Amino-7-oxononanoate <=> S-Adenosyl-4-methylthio-2-oxobutanoate + 7,8-Diaminononanoate (R03231, EC 2.6.1.62). Catalysed by adenosylmethionine---8-amino-7-oxononanoate aminotransferase: bioA (FV113G1_12320).
4) 7,8-Diaminononanoate <=> Dethiobiotin. ATP + 7,8-Diaminononanoate + CO2 <=> ADP + Orthophosphate + Dethiobiotin (R03182, EC 6.3.3.3). Catalysed by dethiobiotin synthetase: bioD (FV113G1_12310).
5) Dethiobiotin <=> Biotin. Dethiobiotin + Sulfur donor + 2 S-Adenosyl-L-methionine + 2 e- + 2 H+ <=> Biotin + 2 L-Methionine + 2 5'-Deoxyadenosine (R01078, EC 2.8.1.6). Catalysed by biotin synthase: FV113G1_12300, FV113G1_19420.

CMP-KDO biosynthesis, ribulose-5P => CMP-KDO (module M00063, complete in this genome)
1) D-Ribulose 5-phosphate <=> D-Arabinose 5-phosphate. D-Arabinose 5-phosphate <=> D-Ribulose 5-phosphate (R01530, EC 5.3.1.13). Catalysed by arabinose-5-phosphate isomerase: FV113G1_32520.
2) D-Arabinose 5-phosphate <=> 3-Deoxy-D-manno-octulosonate 8-phosphate. 3-Deoxy-D-manno-octulosonate 8-phosphate + Orthophosphate <=> Phosphoenolpyruvate + D-Arabinose 5-phosphate + H2O (R03254, EC 2.5.1.55). Catalysed by 2-dehydro-3-deoxyphosphooctonate aldolase (KDO 8-P synthase): kdsA (FV113G1_32530).
3) 3-Deoxy-D-manno-octulosonate 8-phosphate <=> 3-Deoxy-D-manno-octulosonate. 3-Deoxy-D-manno-octulosonate 8-phosphate + H2O <=> 3-Deoxy-D-manno-octulosonate + Orthophosphate (R03350, EC 3.1.3.45). Catalysed by 3-deoxy-D-manno-octulosonate 8-phosphate phosphatase (KDO 8-P phosphatase): kdsC (FV113G1_11990).
4) 3-Deoxy-D-manno-octulosonate <=> CMP-3-deoxy-D-manno-octulosonate. CTP + 3-Deoxy-D-manno-octulosonate <=> Diphosphate + CMP-3-deoxy-D-manno-octulosonate (R03351, EC 2.7.7.38). Catalysed by 3-deoxy-manno-octulosonate cytidylyltransferase (CMP-KDO synthetase): kpsU (FV113G1_26270).

C1-unit interconversion, prokaryotes (module M00140, complete in this genome)
1) Tetrahydrofolate <=> 5,10-Methylenetetrahydrofolate. 5,10-Methylenetetrahydrofolate + Glycine + H2O <=> Tetrahydrofolate + L-Serine (R00945, EC 2.1.2.1). Catalysed by glycine hydroxymethyltransferase: glyA (FV113G1_26480).
2) 5,10-Methylenetetrahydrofolate <=> 5,10-Methenyltetrahydrofolate. 5,10-Methylenetetrahydrofolate + NADP+ <=> 5,10-Methenyltetrahydrofolate + NADPH (R01220, EC 1.5.1.5). Catalysed by methylenetetrahydrofolate dehydrogenase (NADP+) / methenyltetrahydrofolate cyclohydrolase: folD (FV113G1_22850).
3) 5,10-Methenyltetrahydrofolate <=> 10-Formyltetrahydrofolate. 5,10-Methenyltetrahydrofolate + H2O <=> 10-Formyltetrahydrofolate + H+ (R01655, EC 3.5.4.9). Catalysed by methylenetetrahydrofolate dehydrogenase (NADP+) / methenyltetrahydrofolate cyclohydrolase: folD.
4) 10-Formyltetrahydrofolate <=> Tetrahydrofolate. Tetrahydrofolate + Formate + ATP <=> ADP + Orthophosphate + 10-Formyltetrahydrofolate (R00943, EC 6.3.4.3). Catalysed by formate--tetrahydrofolate ligase: fhs (FV113G1_17670).

Histidine degradation, histidine => N-formiminoglutamate => glutamate (module M00045, complete in this genome)
1) L-Histidine <=> Urocanate. L-Histidine <=> Urocanate + Ammonia (R01168, EC 4.3.1.3). Catalysed by histidine ammonia-lyase: hutH (FV113G1_28170).
2) Urocanate <=> 4-Imidazolone-5-propanoate. 4-Imidazolone-5-propanoate <=> Urocanate + H2O (R02914, EC 4.2.1.49). Catalysed by urocanate hydratase: hutU (FV113G1_28160).
3) 4-Imidazolone-5-propanoate <=> N-Formimino-L-glutamate. 4-Imidazolone-5-propanoate + H2O <=> N-Formimino-L-glutamate (R02288, EC 3.5.2.7). Catalysed by imidazolonepropionase: hutI (FV113G1_28150).
4) N-Formimino-L-glutamate <=> N-Formyl-L-glutamate. Reaction R02286. No gene is listed for this step.
5) N-Formyl-L-glutamate <=> L-Glutamate. Reaction R00525. No gene is listed for this step.
* Alternative to steps 4-5: N-Formimino-L-glutamate <=> L-Glutamate. N-Formimino-L-glutamate + H2O <=> L-Glutamate + Formamide (R02285, EC 3.5.3.8). Catalysed by formiminoglutamase: hutG (FV113G1_32810).

Galactose degradation, Leloir pathway, galactose => alpha-D-glucose-1P (module M00632, complete in this genome)
1) D-Galactose <=> alpha-D-Galactose (R10619, EC 5.1.3.3). Catalysed by aldose 1-epimerase: mro (FV113G1_08440).
2) alpha-D-Galactose <=> alpha-D-Galactose 1-phosphate. ATP + alpha-D-Galactose <=> ADP + alpha-D-Galactose 1-phosphate (R01092, EC 2.7.1.6). Catalysed by galactokinase: galK (FV113G1_28890).
3) alpha-D-Galactose 1-phosphate + UDP-glucose <=> UDP-alpha-D-galactose + D-Glucose 1-phosphate. UDP-glucose + alpha-D-Galactose 1-phosphate <=> D-Glucose 1-phosphate + UDP-alpha-D-galactose (R00955, EC 2.7.7.12). Catalysed by UDPglucose--hexose-1-phosphate uridylyltransferase: galT (FV113G1_28900).
4) UDP-alpha-D-galactose <=> UDP-glucose. UDP-glucose <=> UDP-alpha-D-galactose (R00291, EC 5.1.3.2). Catalysed by UDP-glucose 4-epimerase: FV113G1_09230, FV113G1_28910.

Fatty acid biosynthesis, initiation (module M00082, complete in this genome)
1) Acetyl-CoA <=> Malonyl-CoA. ATP + Acetyl-CoA + HCO3- <=> ADP + Orthophosphate + Malonyl-CoA (R00742, EC 6.4.1.2). Catalysed by acetyl-CoA carboxylase, biotin carboxylase subunit: accC (FV113G1_29180); acetyl-CoA carboxylase carboxyl transferase subunit alpha: accA (FV113G1_07110); acetyl-CoA carboxylase carboxyl transferase subunit beta: accD (FV113G1_07100); acetyl-CoA carboxylase biotin carboxyl carrier protein: FV113G1_22830, FV113G1_29190.
2) Malonyl-CoA <=> Malonyl-[acyl-carrier protein]. Malonyl-CoA + Acyl-carrier protein <=> CoA + Malonyl-[acyl-carrier protein] (R01626, EC 2.3.1.39). Catalysed by [acyl-carrier-protein] S-malonyltransferase: fabD (FV113G1_30300).
3) From the substrate of step 1: Acetyl-CoA <=> Acetyl-[acyl-carrier protein]. Reaction R01624. No gene is listed for this step.
4) Acetyl-[acyl-carrier protein] + Malonyl-[acyl-carrier protein] <=> Acetoacetyl-[acp]. Reaction R04355 (fabF), as in step 1 of module M00083.
* Alternative to steps 3-4: Acetyl-CoA + Malonyl-[acyl-carrier protein] <=> Acetoacetyl-[acp]. Acetyl-CoA + Malonyl-[acyl-carrier protein] <=> Acetoacetyl-[acp] + CoA + CO2 (R10707, EC 2.3.1.180). Catalysed by 3-oxoacyl-[acyl-carrier-protein] synthase III: fabH (FV113G1_30310).

dTDP-L-Rha biosynthesis, Glc-1P => dTDP-L-Rha (module M00793, complete in this genome)
1) D-Glucose 1-phosphate <=> dTDP-glucose. dTTP + D-Glucose 1-phosphate <=> Diphosphate + dTDP-glucose (R02328, EC 2.7.7.24). Catalysed by glucose-1-phosphate thymidylyltransferase: FV113G1_07710, rmlA (FV113G1_09670).
2) dTDP-glucose <=> dTDP-4-oxo-6-deoxy-D-glucose. dTDP-glucose <=> dTDP-4-oxo-6-deoxy-D-glucose + H2O (R06513, EC 4.2.1.46). Catalysed by dTDP-glucose 4,6-dehydratase: rffG (FV113G1_07490), FV113G1_07720.
3) dTDP-4-oxo-6-deoxy-D-glucose <=> dTDP-4-dehydro-beta-L-rhamnose (R06514, EC 5.1.3.13). Catalysed by dTDP-4-dehydrorhamnose 3,5-epimerase: rmlC (FV113G1_09680), rfbC (FV113G1_10320); dTDP-4-dehydrorhamnose 3,5-epimerase/reductase: rfbC (FV113G1_07480).
4) dTDP-4-dehydro-beta-L-rhamnose <=> dTDP-L-rhamnose. dTDP-L-rhamnose + NADP+ <=> dTDP-4-dehydro-beta-L-rhamnose + NADPH + H+ (R02777, EC 1.1.1.133). Catalysed by dTDP-4-dehydrorhamnose 3,5-epimerase/reductase: rfbC.

Glycogen biosynthesis, glucose-1P => glycogen/starch (module M00854, complete in this genome)
1) D-Glucose 1-phosphate <=> UDP-glucose. UTP + D-Glucose 1-phosphate <=> Diphosphate + UDP-glucose (R00289, EC 2.7.7.9). Catalysed by UTP--glucose-1-phosphate uridylyltransferase: gtaB (FV113G1_24450).
2) UDP-glucose <=> Amylose. Reaction R00292. No gene is listed for this step.
3) From the substrate of step 1: D-Glucose 1-phosphate <=> ADP-glucose. ATP + D-Glucose 1-phosphate <=> Diphosphate + ADP-glucose (R00948, EC 2.7.7.27). Catalysed by glucose-1-phosphate adenylyltransferase: glgD (FV113G1_07760), glgC (FV113G1_07770).
4) ADP-glucose <=> Amylose. ADP-glucose + Amylose <=> ADP + Amylose (R02421, EC 2.4.1.21). Catalysed by starch synthase: glgA (FV113G1_07750).
5) Amylose <=> Starch (R02110, EC 2.4.1.18). Catalysed by 1,4-alpha-glucan branching enzyme: glgB (FV113G1_07780).

UDP-L-FucNAc biosynthesis, UDP-GlcNAc => UDP-L-FucNAc (module M00923, complete in this genome)
1) UDP-N-acetyl-alpha-D-glucosamine <=> UDP-2-acetamido-2,6-dideoxy-beta-L-arabino-hexos-4-ulose. UDP-N-acetyl-alpha-D-glucosamine <=> UDP-2-acetamido-2,6-dideoxy-beta-L-arabino-hexos-4-ulose + H2O (R09697, EC 4.2.1.115). Catalysed by UDP-N-acetylglucosamine 4,6-dehydratase: capD (FV113G1_07620).
2) UDP-2-acetamido-2,6-dideoxy-beta-L-arabino-hexos-4-ulose <=> UDP-2-acetamido-2,6-dideoxy-beta-L-lyxo-4-hexulose (R12553, EC 1.1.1.367). Catalysed by UDP-2-acetamido-2,6-beta-L-arabino-hexul-4-ose reductase: FV113G1_07630.
3) UDP-2-acetamido-2,6-dideoxy-beta-L-lyxo-4-hexulose <=> UDP-2-acetamido-2,6-dideoxy-beta-L-talose. UDP-2-acetamido-2,6-dideoxy-beta-L-lyxo-4-hexulose + NADPH + H+ <=> UDP-2-acetamido-2,6-dideoxy-beta-L-talose + NADP+ (R12552, EC 1.1.1.367). Catalysed by UDP-2-acetamido-2,6-beta-L-arabino-hexul-4-ose reductase: FV113G1_07630.
4) UDP-2-acetamido-2,6-dideoxy-beta-L-talose <=> UDP-N-acetyl-beta-L-fucosamine (R10676, EC 5.1.3.28). Catalysed by UDP-N-acetyl-L-fucosamine synthase: wbpI (FV113G1_07640).

GDP-DDmanHep biosynthesis, sedoheptulose-7P => GDP-DDmanHep (module M01028, complete in this genome)
1) Sedoheptulose 7-phosphate <=> D-glycero-alpha-D-manno-Heptose 7-phosphate (R09769, EC 5.3.1.28). Catalysed by D-sedoheptulose 7-phosphate isomerase: FV113G1_09560, FV113G1_25350.
2) D-glycero-alpha-D-manno-Heptose 7-phosphate <=> D-glycero-alpha-D-manno-Heptose 1,7-bisphosphate. D-glycero-alpha-D-manno-Heptose 7-phosphate + ATP <=> D-glycero-alpha-D-manno-Heptose 1,7-bisphosphate + ADP (R09770, EC 2.7.1.168). Catalysed by D-glycero-alpha-D-manno-heptose-7-phosphate kinase: FV113G1_09550.
3) D-glycero-alpha-D-manno-Heptose 1,7-bisphosphate <=> D-glycero-alpha-D-manno-Heptose 1-phosphate. D-glycero-alpha-D-manno-Heptose 1,7-bisphosphate + H2O <=> D-glycero-alpha-D-manno-Heptose 1-phosphate + Orthophosphate (R09771, EC 3.1.3.83). Catalysed by D-glycero-D-manno-heptose 1,7-bisphosphate phosphatase: gmhB.
4) D-glycero-alpha-D-manno-Heptose 1-phosphate <=> GDP-D-glycero-alpha-D-manno-heptose. D-glycero-alpha-D-manno-Heptose 1-phosphate + GTP <=> GDP-D-glycero-alpha-D-manno-heptose + Diphosphate (R09772, EC 2.7.7.71). Catalysed by D-glycero-alpha-D-manno-heptose 1-phosphate guanylyltransferase: hddC (FV113G1_09570).

Phenylalanine biosynthesis, chorismate => phenylpyruvate => phenylalanine (module M00024, complete in this genome)
1) Chorismate <=> Prephenate (R01715, EC 5.4.99.5). Catalysed by chorismate mutase: FV113G1_16200, FV113G1_22840; chorismate mutase / prephenate dehydratase: FV113G1_03090.
2) Prephenate <=> Phenylpyruvate. Prephenate <=> Phenylpyruvate + H2O + CO2 (R01373, EC 4.2.1.51, 4.2.1.91). Catalysed by cyclohexadienyl dehydratase: pheC (FV113G1_16900); chorismate mutase / prephenate dehydratase: FV113G1_03090.
3) Phenylpyruvate <=> L-Phenylalanine. L-Phenylalanine + 2-Oxoglutarate <=> Phenylpyruvate + L-Glutamate (R00694, EC 2.6.1.1, 2.6.1.57). Catalysed by aspartate aminotransferase: aspC (FV113G1_10970); aromatic-amino-acid transaminase: FV113G1_13880.

Tyrosine biosynthesis, chorismate => HPP => tyrosine (module M00025, complete in this genome)
1) Chorismate <=> Prephenate. Reaction R01715 (FV113G1_16200, FV113G1_22840, FV113G1_03090), as in step 1 of module M00024.
2) Prephenate <=> 3-(4-Hydroxyphenyl)pyruvate. Prephenate + NAD+ <=> 3-(4-Hydroxyphenyl)pyruvate + CO2 + NADH + H+ (R01728, EC 1.3.1.12). Catalysed by prephenate dehydrogenase: tyrA (FV113G1_03140).
3) 3-(4-Hydroxyphenyl)pyruvate <=> L-Tyrosine. L-Tyrosine + 2-Oxoglutarate <=> 3-(4-Hydroxyphenyl)pyruvate + L-Glutamate (R00734, EC 2.6.1.1, 2.6.1.57). Catalysed by aspartate aminotransferase: aspC; aromatic-amino-acid transaminase: FV113G1_13880.

Proline biosynthesis, glutamate => proline (module M00015, complete in this genome)
1) L-Glutamate <=> L-Glutamyl 5-phosphate. ATP + L-Glutamate <=> ADP + L-Glutamyl 5-phosphate (R00239, EC 2.7.2.11). Catalysed by glutamate 5-kinase: proB (FV113G1_09500).
2) L-Glutamyl 5-phosphate <=> L-Glutamate 5-semialdehyde. L-Glutamate 5-semialdehyde + Orthophosphate + NADP+ <=> L-Glutamyl 5-phosphate + NADPH + H+ (R03313, EC 1.2.1.41). Catalysed by glutamate-5-semialdehyde dehydrogenase: proA (FV113G1_09510).
